One subsystem of blankName (JBiaggi/GECKO), a genome-scale metabolic model of Yarrowia lipolytica CLIB122: 12 reactions and 17 genes.

1. catalase
   2 hydrogen peroxide → 2 H2O + oxygen  (cytoplasm)
   Genes: YALI0E34265g or YALI0E34749g or YALI0F30987g

2. catalase
   2 hydrogen peroxide → oxygen + 2 H2O  (peroxisome)
   Genes: YALI0E34265g or YALI0E34749g or YALI0F30987g

3. cis-aconitate(3-) to isocitrate
   H2O + cis-aconitate ⇌ isocitrate  (mitochondrion)
   Genes: YALI0D09361g or YALI0E14949g

4. glycine cleavage system
   NAD + THF + L-glycine → H+_p+1 + NADH + CO2 + 5,10-methylenetetrahydrofolate + ammonium  (mitochondrion)
   Genes: YALI0E00242g and YALI0F02849g and YALI0D20768g and YALI0A09856g

5. malate dehydrogenase
   NAD + (S)-malate ⇌ H+_p+1 + NADH + oxaloacetate  (mitochondrion)
   Genes: YALI0D16753g or YALI0E14190g

6. citrate synthase
   H2O + acetyl-CoA + oxaloacetate → H+_p+1 + CoA + citrate  (mitochondrion)
   Genes: YALI0E00638g or YALI0E02684g

7. isocitrate lyase
   isocitrate → glyoxylate + succinate  (cytoplasm)
   Genes: YALI0C16885g or YALI0F31999g

8. malate synthase
   H2O + acetyl-CoA + glyoxylate → H+_p+1 + CoA + (S)-malate  (cytoplasm)
   Genes: YALI0D19140g or YALI0E15708g

9. malate dehydrogenase, cytoplasmic
   NAD + (S)-malate ⇌ H+_p+1 + NADH + oxaloacetate  (cytoplasm)
   Genes: YALI0E14190g

10. malate synthase
   acetyl-CoA + H2O + glyoxylate → H+_p+1 + CoA + (S)-malate  (peroxisome)
   Genes: YALI0D19140g or YALI0E15708g

11. malate dehydrogenase, peroxisomal
   NAD + (S)-malate ⇌ H+_p+1 + NADH + oxaloacetate  (peroxisome)
   Genes: YALI0D16753g or YALI0E14190g

12. citrate synthase, peroxisomal
   acetyl-CoA + oxaloacetate + H2O → H+_p+1 + CoA + citrate  (peroxisome)
   Genes: YALI0E00638g or YALI0E02684g

Subsystem: Glyoxylate and dicarboxylate metabolism